Peptidoglycan biosynthesis in Pusillimonas sp. (strain T7-7)
Subsystem of Path2Models BMID000000140593, a genome-scale metabolic model of Pusillimonas sp. (strain T7-7). It holds 14 reactions and 9 genes.
The model assigns no subsystems; reactions are grouped by the KEGG pathway of their KEGG reaction, so a group may be only a fragment of its pathway. Arrows are two-way because the pipeline did not curate directions.

reaction | equation | compartment | EC | gene rule | PMID
MNXR5251_i: UDP-N-acetylmuramoyl-L-alanyl-D-glutamyl-meso-2,6-diaminoheptanedioate:D-alanyl-D-alanine ligase(ADP-forming) | H(+) + UDP-N-acetylmuramoyl-L-alanyl-D-glutamyl-6-carboxy-L-lysyl-D-alanyl-D-alanine + ADP + phosphate <-> UDP-N-acetylmuramoyl-L-alanyl-D-gamma-glutamyl-meso-2,6-diaminoheptanedioate(4-) + ATP + D-alanyl-D-alanine | intracellular | 6.3.2.10, 6.3.2.15 | PT7_0008 | -
MNXR614_i: D-alanine:D-alanine ligase (ADP-forming) | H(+) + D-alanyl-D-alanine + ADP + phosphate <-> 2 D-alanine zwitterion + ATP | intracellular | 6.3.2.4 | PT7_0014 | -
MNXR56012_i: UDP-N-acetylmuramoyl-L-alanyl-D-glutamyl-L-lysine:alanyl-D-alanine ligase (ADP-forming) | H(+) + ADP + UDP-N-acetyl-alpha-D-muramoyl-L-alanyl-gamma-D-glutamyl-L-lysyl-D-alanyl-D-alanine + phosphate <-> ATP + D-alanyl-D-alanine + UDP-N-acetylmuramoyl-L-alanyl-D-gamma-glutamyl-L-lysine(3-) | intracellular | 6.3.2.10 | PT7_0008 | -
MNXR5186_i: UDP-N-acetylmuramoyl-L-alanyl-D-glutamate:(L)-meso-2,6-diaminoheptanedioate gamma-ligase (ADP-forming) | H(+) + UDP-N-acetylmuramoyl-L-alanyl-D-gamma-glutamyl-meso-2,6-diaminoheptanedioate(4-) + ADP + phosphate <-> ATP + meso-2,6-diaminopimelic acid dizwitterion + UDP-N-acetylmuramoyl-L-alanyl-D-glutamate(4-) | intracellular | 6.3.2.13 | PT7_0008 | -
MNXR5205_i: UDP-N-acetylmuramoyl-L-alanine:D-glutamate ligase(ADP-forming) | H(+) + ADP + phosphate + UDP-N-acetylmuramoyl-L-alanyl-D-glutamate(4-) <-> UDP-N-acetylmuramoyl-L-alaninate(3-) + ATP + D-glutamate | intracellular | 6.3.2.9 | PT7_0010 | -
MNXR55986_i: UDP-N-acetylmuramate:L-alanine ligase (ADP-forming) | H(+) + UDP-N-acetylmuramoyl-L-alaninate(3-) + ADP + phosphate <-> ATP + L-alanine zwitterion + UDP-N-acetyl-alpha-D-muramate | intracellular | 6.3.2.8 | PT7_0013 | -
MNXR56251_i: UDP-N-acetylmuramate:NADP+ oxidoreductase | H(+) + NADH(2-) + UDP-N-acetyl-3-O-(1-carboxylatovinyl)-alpha-D-glucosamine <-> UDP-N-acetyl-alpha-D-muramate + NAD(+) | intracellular | 1.1.1.158 | PT7_1940 | -
MNXR55988_i: UDP-N-acetylmuramate:NADP+ oxidoreductase | H(+) + UDP-N-acetyl-3-O-(1-carboxylatovinyl)-alpha-D-glucosamine + NADPH <-> NADP(+) + UDP-N-acetyl-alpha-D-muramate | intracellular | 1.1.1.158 | PT7_1940 | -
MNXR56541_i: undecaprenyl-diphosphate phosphohydrolase | H2O + Undecaprenyl diphosphate <-> H(+) + ditrans,octacis-undecaprenyl phosphate + phosphate | intracellular | 3.6.1.27 | PT7_0206 | -
MNXR59903_i: UDPMurAc(oyl-L-Ala-D-gamma-Glu-L-Lys-D-Ala-D-Ala):undecaprenyl-phosphate phospho-N-acetylmuramoyl-pentapeptide-transferase | undecaprenyldiphosphonato-N-acetylmuramoyl-L-alanyl-D-gamma-glutamyl-L-lysyl-D-alanyl-D-alanine + UMP(2-) <-> UDP-N-acetyl-alpha-D-muramoyl-L-alanyl-gamma-D-glutamyl-L-lysyl-D-alanyl-D-alanine + ditrans,octacis-undecaprenyl phosphate | intracellular | 2.7.8.13 | PT7_0009 | -
MNXR36199_i: UDP-N-acetylmuramoyl-L-alanyl-gamma-D-glutamyl-meso-2,6-diaminopimeloyl-D-alanyl-D-alanine:undecaprenyl-phosphate phospho-N-acetylmuramoyl-pentapeptide-transferase | UDP-N-acetylmuramoyl-L-alanyl-D-glutamyl-6-carboxy-L-lysyl-D-alanyl-D-alanine + ditrans,octacis-undecaprenyl phosphate <-> N-acetylmuramoyl-L-alanyl-D-glutamyl-meso-2,6-diaminopimelyl-D-alanyl-D-alanine-diphosphoundecaprenol + UMP(2-) | intracellular | 2.7.8.13 | PT7_0009 | -
MNXR55985_i: UDP-N-acetyl-D-glucosamine:undecaprenyl-diphospho-N-acetylmuramoyl-L-alanyl-gamma-D-glutamyl-meso-2,6-diaminopimeloyl-D-alanyl-D-alanine 4-beta-N-acetylglucosaminlytransferase | H(+) + N-acetylmuramoyl-L-alanyl-D-glutamyl-meso-2,6-diaminopimelyl-D-alanyl-D-alanine-diphosphoundecaprenyl-N-acetylglucosamine + UDP <-> N-acetylmuramoyl-L-alanyl-D-glutamyl-meso-2,6-diaminopimelyl-D-alanyl-D-alanine-diphosphoundecaprenol + UDP-N-acetyl-alpha-D-glucosamine(2-) | intracellular | 2.4.1.227 | PT7_0012 | -
MNXR55980_i: Phosphoenolpyruvate:UDP-N-acetyl-D-glucosamine 1-carboxyvinyl-transferase | UDP-N-acetyl-alpha-D-glucosamine(2-) + phosphoenolpyruvate <-> UDP-N-acetyl-3-O-(1-carboxylatovinyl)-alpha-D-glucosamine + phosphate | intracellular | 2.5.1.7 | PT7_3123 | -
MNXR55984_i: UDP-N-acetyl-D-glucosamine:N-acetyl-alpha-D-muramyl(oyl-L-Ala-gamma-D-Glu-L-Lys-D-Ala-D-Ala)-diphosphoundecaprenol 4-beta-N-acetylglucosaminlytransferase | H(+) + undecaprenyldiphosphonato-N-acetyl-(N-acetylglucosaminyl)muramoyl-L-alanyl-gamma-D-glutamyl-L-lysyl-D-alanyl-D-alanine + UDP <-> undecaprenyldiphosphonato-N-acetylmuramoyl-L-alanyl-D-gamma-glutamyl-L-lysyl-D-alanyl-D-alanine + UDP-N-acetyl-alpha-D-glucosamine(2-) | intracellular | 2.4.1.227 | PT7_0012 | -